Biosynthesis of nucleotide sugars - Devosia sp. SD17-2
KEGG pathway devs01250
Organism: Devosia sp. SD17-2 (Prokaryotes > Bacteria > Alphaproteobacteria > Devosia)
Genes are placed on KEGG's reference pathway by orthology. The organism may not use every step.
Only part of this genome's gene assignments is listed here.
Class: Pathway map

[UDP-GlcNAc biosynthesis, prokaryotes, Fru-6P => UDP-GlcNAc (module M00909, complete in this genome)]
1) D-Fructose 6-phosphate => D-Glucosamine 6-phosphate. Reaction R00768.
2) D-Glucosamine 6-phosphate => alpha-D-Glucosamine 1-phosphate. Reaction R02060.
3) alpha-D-Glucosamine 1-phosphate => N-Acetyl-alpha-D-glucosamine 1-phosphate. Acetyl-CoA + alpha-D-Glucosamine 1-phosphate <=> CoA + N-Acetyl-alpha-D-glucosamine 1-phosphate (R05332, EC 2.3.1.157). Catalysed by bifunctional UDP-N-acetylglucosamine pyrophosphorylase / glucosamine-1-phosphate N-acetyltransferase: glmU (NYQ88_10705).
4) N-Acetyl-alpha-D-glucosamine 1-phosphate => UDP-N-acetyl-alpha-D-glucosamine. UTP + N-Acetyl-alpha-D-glucosamine 1-phosphate <=> Diphosphate + UDP-N-acetyl-alpha-D-glucosamine (R00416, EC 2.7.7.23). Catalysed by bifunctional UDP-N-acetylglucosamine pyrophosphorylase / glucosamine-1-phosphate N-acetyltransferase: glmU.

[Further reactions]
- UDP-glucose <=> UDP-alpha-D-galactose (R00291, EC 5.1.3.2). Catalysed by UDP-glucose 4-epimerase: galE (NYQ88_03005).

[Modules complete in this genome]
- UDP-GlcNAc biosynthesis, prokaryotes, Fru-6P => UDP-GlcNAc (M00909)
